# Cardiolipin Biosynthesis CL(i-13:0/14:0/15:0/i-16:0) (SMP0676990)

Organism: Rattus norvegicus
Category: Metabolite Pathway / Metabolic
Propagated by homology from SMP0231309

## Description
Cardiolipin (CL) is an important component of the inner mitochondrial membrane where it constitutes about 20% of the total lipid composition. It is essential for the optimal function of numerous enzymes that are involved in mitochondrial energy metabolism (Wikipedia). Cardiolipin biosynthesis occurs mainly in the mitochondria, but there also exists an alternative synthesis route for CDP-diacylglycerol that takes place in the endoplasmic reticulum. This second route may supplement this pathway. All membrane-localized enzymes are coloured dark green in the image. First, dihydroxyacetone phosphate (or glycerone phosphate) from glycolysis is used by the cytosolic enzyme glycerol-3-phosphate dehydrogenase [NAD(+)] to synthesize sn-glycerol 3-phosphate. Second, the mitochondrial outer membrane enzyme glycerol-3-phosphate acyltransferase esterifies an acyl-group to the sn-1 position of sn-glycerol 3-phosphate to form 1-acyl-sn-glycerol 3-phosphate (lysophosphatidic acid or LPA). Third, the enzyme 1-acyl-sn-glycerol-3-phosphate acyltransferase converts LPA into phosphatidic acid (PA or 1,2-diacyl-sn-glycerol 3-phosphate) by esterifying an acyl-group to the sn-2 position of the glycerol backbone. PA is then transferred to the inner mitochondrial membrane to continue cardiolipin synthesis. Fourth, magnesium-dependent phosphatidate cytidylyltransferase catalyzes the conversion of PA into CDP-diacylglycerol. Fifth, CDP-diacylglycerol--glycerol-3-phosphate 3-phosphatidyltransferase synthesizes phosphatidylglycerophosphate (PGP). Sixth, phosphatidylglycerophosphatase and protein-tyrosine phosphatase dephosphorylates PGP to form phosphatidylglycerol (PG). Last, cardiolipin synthase catalyzes the synthesis of cardiolipin by transferring a phosphatidyl group from a second CDP-diacylglycerol to PG. It requires a divalent metal cation cofactor.

## References
PMID 15057822, PMID 22673903, PMID 15489334, PMID 15632090